Inorganic Ion Transport and Metabolism in an organism or community that the file does not name
Subsystem of ModelinRefCondition_5mta (SystemsBioinformatics/cbmpy), a genome-scale metabolic model of an organism or community that the file does not name. It holds 11 reactions.
The model file names no subsystems; reactions are grouped by the subsystem or pathway that their identifiers have in BiGG, VMH, KEGG or MetaCyc, so a group may be only a fragment of its pathway.

1. iron (II) transport via ABC system (periplasm)
   ATP [cytosol] + H2O [cytosol] + Fe2+ [periplasm] -> ADP [cytosol] + H+ [cytosol] + Phosphate [cytosol] + Fe2+ [cytosol]

2. Cobalt (Co+2) ABC transporter (periplasm)
   ATP [cytosol] + H2O [cytosol] + Co2+ [cytosol] -> ADP [cytosol] + H+ [cytosol] + Phosphate [cytosol] + Co2+ [periplasm]

3. sulfate transport via ABC system (periplasm), EC 3.6.3.25
   ATP [cytosol] + H2O [cytosol] + Sulfate [periplasm] -> ADP [cytosol] + H+ [cytosol] + Phosphate [cytosol] + Sulfate [cytosol]

4. sodium transport out via proton antiport (cytoplasm to periplasm)
   H+ [periplasm] + Sodium [cytosol] <-> H+ [cytosol] + Sodium [periplasm]

5. phosphate transport via ABC system (uptake, periplasm), EC 3.6.3.27
   ATP [cytosol] + H2O [cytosol] + Phosphate [periplasm] -> ADP [cytosol] + H+ [cytosol] + 2 Phosphate [cytosol]

6. ammonia ireversible transport (periplasm)
   H+ [periplasm] + Ammonium [periplasm] -> H+ [cytosol] + Ammonium [cytosol]

7. calcium (Ca+2) transport out via proton antiport (periplasm)
   H+ [periplasm] + Calcium [cytosol] -> H+ [cytosol] + Calcium [periplasm]

8. magnesium (+2) transport in via P-type Atpase
   ATP [cytosol] + H2O [cytosol] + magnesium [periplasm] -> ADP [cytosol] + H+ [cytosol] + Phosphate [cytosol] + magnesium [cytosol]

9. molybdate transport via ABC system (periplasm), EC 3.6.3.29
   ATP [cytosol] + H2O [cytosol] + Molybdate [periplasm] -> ADP [cytosol] + H+ [cytosol] + Phosphate [cytosol] + Molybdate [cytosol]

10. Zinc (Zn+2) ABC transporter (periplasm), EC 3.6.3.5
   ATP [cytosol] + H2O [cytosol] + Zinc [cytosol] -> ADP [cytosol] + H+ [cytosol] + Phosphate [cytosol] + Zinc [periplasm]

11. zinc (Zn+2) transport via ABC system (periplasm), EC 3.6.3.5
   ATP [cytosol] + H2O [cytosol] + Zinc [periplasm] -> ADP [cytosol] + H+ [cytosol] + Phosphate [cytosol] + Zinc [cytosol]